Ruminiclostridium_9 (cgj-tang/MAMBO_MCMC_run): Riboflavin metabolism
Organism: Acetivibrio thermocellus DSM 2360
8 reactions and 6 genes.
The model file names no subsystems; reactions are grouped by the subsystem or pathway that their identifiers have in BiGG, VMH, KEGG or MetaCyc, so a group may be only a fragment of its pathway.

- D-Ribulose5-phosphate -> Formate + H+ + 3-4-dihydroxy-2-butanone4-phosphate in the cytosol_0. D ribulose 5 phosphate formate lyase L 3 4 dihydroxybutan 2 one 4 phosphate forming (EC 4.1.99.12), encoded by (fig|572545.3.peg.1715) and (fig|572545.3.peg.1715).
- 4--1-D-Ribitylamino-5-aminouracil + 3-4-dihydroxy-2-butanone4-phosphate <-> 2 H2O + Phosphate + H+ + 6-7-Dimethyl-8--1-D-ribityllumazine in the cytosol_0. 5 amino 6 D ribitylaminouracil butanedionetransferase (EC 2.5.1.78), encoded by fig|572545.3.peg.1716.
- H+ + 2 6-7-Dimethyl-8--1-D-ribityllumazine -> Riboflavin + 4--1-D-Ribitylamino-5-aminouracil in the cytosol_0. 6 7 Dimethyl 8 1 D ribityllumazine 6 7 dimethyl 8 1 D ribityllumazine 2 3 butanediyltransferase (EC 2.5.1.9), encoded by fig|572545.3.peg.1714.
- ATP + Riboflavin <-> ADP + FMN + H+ in the cytosol_0. ATP:riboflavin 5'-phosphotransferase (EC 2.7.1.26), encoded by (fig|572545.3.peg.284) and (fig|572545.3.peg.284).
- ATP + FMN -> PPi + FAD in the cytosol_0. ATP:FMN adenylyltransferase (EC 2.7.7.2), encoded by (fig|572545.3.peg.284) and (fig|572545.3.peg.284).
- 3 H2O + GTP -> PPi + Formate + 3 H+ + 2,5-Diamino-6-(5'-phosphoribosylamino)-4-pyrimidineone in the cytosol_0. GTP 7 8 8 9 dihydrolase diphosphate forming (EC 3.5.4.25), encoded by fig|572545.3.peg.1715.
- H2O + H+ + 2,5-Diamino-6-(5'-phosphoribosylamino)-4-pyrimidineone -> NH3 + 5-Amino-6--5-phosphoribosylaminouracil in the cytosol_0. 2 5 Diamino 6 hydroxy 4 5 phosphoribosylamino pyrimidine 2 aminohydrolase (EC 3.5.4.26), encoded by ((fig|572545.3.peg.1713) and (fig|572545.3.peg.1713)) or (fig|572545.3.peg.2107).
- NADP + 5-Amino-6--5-phosphoribitylaminouracil <-> NADPH + H+ + 5-Amino-6--5-phosphoribosylaminouracil in the cytosol_0. 5-amino-6-(5-phosphoribitylamino)uracil:NADP+ 1'-oxidoreductase (EC 1.1.1.193), encoded by (fig|572545.3.peg.1713) or (fig|572545.3.peg.1713).

Genes: fig|572545.3.peg.1715, fig|572545.3.peg.284, fig|572545.3.peg.1716, fig|572545.3.peg.1714, fig|572545.3.peg.1713, fig|572545.3.peg.2107